Valine, leucine and isoleucine biosynthesis in Anaerotignum lactatifermentans
Subsystem of 160404.0 (lanl/friendlyNets), a genome-scale metabolic model of Anaerotignum lactatifermentans. It holds 11 reactions and 11 genes.
The model file names no subsystems; reactions are grouped by the subsystem or pathway that their identifiers have in BiGG, VMH, KEGG or MetaCyc, so a group may be only a fragment of its pathway.

reaction | equation | compartment | EC | gene rule | PMID
rxn03435_c0: (R)-2,3-Dihydroxy-3-methylpentanoate:NADP+ oxidoreductase (isomerizing) | 2,3-Dihydroxy-3-methylvalerate + NADP ⇌ (R)-3-Hydroxy-3-methyl-2-oxopentanoate + NADPH + H+ | cytosol | 1.1.1.86 | SHL32039.1 | -
rxn02811_c0: 3-Isopropylmalate hydro-lyase | 3-Isopropylmalate ⇌ 2-Isopropylmaleate + H2O | cytosol | 4.2.1.33 | SHL31837.1 or (SHL31837.1 and SHL31881.1) or SHL31881.1 | -
rxn02789_c0: 2-Isopropylmalate hydro-lyase | 2-Isopropylmalate ⇌ H2O + 2-Isopropylmaleate | cytosol | 4.2.1.33 | SHL31837.1 or (SHL31837.1 and SHL31881.1) or SHL31881.1 | -
rxn03062_c0: 3-Isopropylmalate:NAD+ oxidoreductase | NAD + 3-Isopropylmalate ⇌ 2-isopropyl-3-oxosuccinate + NADH + H+ | cytosol | 1.1.1.85 | SHL31797.1 | -
rxn01208_c0: 2-Oxo-4-methyl-3-carboxypentanoate decarboxylation | H+ + 2-isopropyl-3-oxosuccinate → 4MOP + CO2 | cytosol | - | - | -
rxn03437_c0: (R)-2,3-Dihydroxy-3-methylpentanoate hydro-lyase | 2,3-Dihydroxy-3-methylvalerate → 3MOP + H2O | cytosol | 4.2.1.9 | SHL32077.1 | -
rxn00735_c0: (2R,3S)-3-methylmalate:NAD+ oxidoreductase | NADH + CO2 + 2-Oxobutyrate ⇌ D-erythro-3-Methylmalate + NAD | cytosol | 1.1.1.85 | SHL31797.1 | -
rxn03068_c0: (R)-2,3-Dihydroxy-3-methylbutanoate:NADP+ oxidoreductase (isomerizing) | NADP + 2,3-Dihydroxy-isovalerate ⇌ 2-Oxo-3-hydroxyisovalerate + NADPH + H+ | cytosol | 1.1.1.86 | SHL32039.1 | -
rxn08043_c0: pyruvate:2-oxobutanoate acetaldehydetransferase (decarboxylating) | Pyruvate + H+ + 2-Oxobutyrate → 2-Aceto-2-hydroxybutanoate + CO2 | cytosol | 2.2.1.6 | SHL32002.1 or SHL31050.1 or SHL30958.1 or SHL31954.1 or SHL31000.1 | -
rxn00904_c0: L-Valine:pyruvate aminotransferase | Pyruvate + L-Valine → L-Alanine + 3-Methyl-2-oxobutanoate | cytosol | 2.6.1.66 | - | -
rxn00902_c0: acetyl-CoA:3-methyl-2-oxobutanoate C-acetyltransferase (thioester-hydrolysing, carboxymethyl-forming) | H2O + Acetyl-CoA + 3-Methyl-2-oxobutanoate → 2-Isopropylmalate + CoA + H+ | cytosol | 2.3.3.13, 4.1.3.12 | SHL31917.1 | -

Genes: SHL31917.1, SHL32039.1, SHL31837.1, SHL31881.1, SHL31797.1, SHL32077.1, SHL32002.1, SHL31050.1, SHL30958.1, SHL31954.1, SHL31000.1